GCA_002222615.2 (dienerlab/2026_strain_course): menaquinol-8 biosynthesis
Organism: an organism or community that the file does not name
3 reactions and 1 gene.

1. rxn04674, EC 2.1.1.163
   S-Adenosyl-L-methionine + Demethylphylloquinone -> H+ + S-Adenosyl-homocysteine + Vitamin K1  (cytosol)
   Genes: CP022412_2_1446

2. S-adenosylmethione:2-demthylmenaquinole methyltransferase (menaquinone 8), EC 2.1.1.163
   S-Adenosyl-L-methionine + 2-Demethylmenaquinol 8 -> H+ + S-Adenosyl-homocysteine + Menaquinol 8  (cytosol)
   Genes: CP022412_2_1446

3. RXN-9220, EC 2.1.1.163
   S-Adenosyl-L-methionine + 2-[(2E,6E,10E,14E,18E)-3,7,11,15,19,23-hexamethyltetracosa-2,6,10,14,18,22-hexaen-1-yl]naphthalene-1,4-diol -> H+ + S-Adenosyl-homocysteine + Menaquinol6  (cytosol)
   Genes: CP022412_2_1446